1496.16375.PATRIC.KEGGprot.bhi (csbl/cdifficile_diet_interactions): Toluene degradation
Organism: an organism or community that the file does not name
6 reactions and 4 genes.
The model file names no subsystems; reactions are grouped by the subsystem or pathway that their identifiers have in BiGG, VMH, KEGG or MetaCyc, so a group may be only a fragment of its pathway.
The model names genes by KEGG entries, such as marj:MARI_05380. These are probably homologs, not this organism's own genes.

- Toluol + NADPH + O2 + H+ -> o-Cresol + H2O + NADP in the cytosol. Toluene,NADPH:oxogen oxidoreductase (2-hydroxylating) (EC 1.14.13.7), encoded by marj:MARI_05380.
- NADPH + O2 + H+ + o-Cresol -> 3-Methylcatechol + H2O + NADP in the cytosol. o-Cresol,NADPH:oxogen oxidoreductase (2-hydroxylating) (EC 1.14.13.7), encoded by marj:MARI_05380.
- 2-Chloro-5-methyl-cis-dienelactone + H2O <-> 2-Chloro-5-methylmaleylacetate + H+ in the cytosol. Dienelactone Hydrolase (EC 3.1.1.45), encoded by pla:Plav_2252 or mgy:MGMSRv2__3679.
- 3-Chloro-2-methylmaleylacetate + H+ -> 3-Chloro-2-methyldienelactone + H2O in the cytosol. Dienelactone Hydrolase (EC 3.1.1.45), encoded by pla:Plav_2252 or mgy:MGMSRv2__3679.
- 4-Methylmuconolactone -> H+ + 3-Methyl-cis,cis-muconate in the cytosol. 4-Methylmuconolactone lyase (decyclizing) (EC 5.5.1.1, 5.5.1.7), encoded by pdx:Psed_0821.
- 3-Methyl-cis,cis-muconate + H+ <-> 3-Methylmuconolactone in the cytosol. muconate cycloisomerase (EC 5.5.1.1), encoded by pdx:Psed_0821.

Genes: marj:MARI_05380, pla:Plav_2252, mgy:MGMSRv2__3679, pdx:Psed_0821